One subsystem of Path2Models BMID000000142288, a genome-scale metabolic model of Riemerella anatipestifer RA-CH-1: 1 reaction and 1 gene.
The model assigns no subsystems; reactions are grouped by the KEGG pathway of their KEGG reaction, so a group may be only a fragment of its pathway. Arrows are two-way because the pipeline did not curate directions.

1. (S)-3-hydroxyacyl-CoA:NAD+ oxidoreductase, EC 1.1.1.157, 1.1.1.35
   H(+) + NADH(2-) + 3-oxoadipyl-CoA(5-) <-> 3-hydroxyadipyl-CoA + NAD(+)  (intracellular)
   Genes: B739_1843

Subsystem: Caprolactam degradation